SRR9220133.asm1 (Gibbons-Lab/2021_microbiome_course_data): Transport (part 2 of 2)
Organism: an organism or community that the file does not name
230 reactions and 246 genes.
The model file names no subsystems; reactions are grouped by the subsystem or pathway that their identifiers have in BiGG, VMH, KEGG or MetaCyc, so a group may be only a fragment of its pathway.

- L-Leucine [periplasm] + Sodium [periplasm] ⇌ L-Leucine [cytosol] + Sodium [cytosol]. L-leucine transport in via sodium symport, encoded by k141_144_9.
- H+ [extracellular space] + L-Leucine [extracellular space] → H+ [cytosol] + L-Leucine [cytosol]. L leucine reversible transport via proton symport, encoded by k141_144_9.
- H+ [extracellular space] + Lipoate [extracellular space] → H+ [cytosol] + Lipoate [cytosol]. Lipoate transport via proton symport, encoded by k141_46_156.
- ATP [cytosol] + H2O [cytosol] + Laminaribiose [extracellular space] → ADP [cytosol] + H+ [cytosol] + Laminaribiose [cytosol] + Phosphate [cytosol]. Laminoribiose transport via ABC-transporter, encoded by (k141_151_44 and k141_162_31) or (k141_120_104 and k141_120_105 and k141_120_106).
- ATP [cytosol] + H2O [cytosol] + Lysine-glutamine-glycine tripeptide [extracellular space] → ADP [cytosol] + H+ [cytosol] + Lysine-glutamine-glycine tripeptide [cytosol] + Phosphate [cytosol]. Tripeptide transport, encoded by k141_68_81.
- H+ [extracellular space] + L-Lysine [cytosol] → H+ [cytosol] + L-Lysine [extracellular space]. L lysine transport out via proton antiport reversible, encoded by k141_101_57 or k141_70_84.
- ATP [cytosol] + H2O [cytosol] + Maltoheptaose [extracellular space] → ADP [cytosol] + H+ [cytosol] + Maltoheptaose [cytosol] + Phosphate [cytosol]. MALTHPabc, encoded by k141_120_106 and k141_49_112.
- ATP [cytosol] + H2O [cytosol] + Maltohexaose [extracellular space] → ADP [cytosol] + H+ [cytosol] + Maltohexaose [cytosol] + Phosphate [cytosol]. Maltohexaose transport via ABC system, encoded by k141_120_105 and k141_120_106 and k141_49_112.
- ATP [cytosol] + H2O [cytosol] + Maltotriose [extracellular space] → ADP [cytosol] + H+ [cytosol] + Maltotriose [cytosol] + Phosphate [cytosol]. Maltotriose transport via ABC system (EC 3.6.3), encoded by (k141_120_104 and k141_120_106) or (k141_120_104 and k141_120_105 and k141_120_106) or (k141_120_105 and k141_120_106 and k141_49_112).
- ATP [cytosol] + H2O [cytosol] + Maltose [extracellular space] → ADP [cytosol] + H+ [cytosol] + Maltose [cytosol] + Phosphate [cytosol]. Maltose transport via ABC system (EC 3.6.3.19), encoded by k141_120_106 or k141_49_112 or k141_49_113 or (k141_120_104 and k141_120_106) or (k141_120_105 and k141_120_106) or (k141_120_105 and k141_49_113) or (k141_120_106 and k141_49_112) or (k141_120_104 and k141_120_105 and k141_120_106) or (k141_120_106 and k141_49_112 and k141_49_114).
- Maltose [extracellular space] + Phosphoenolpyruvate [cytosol] → Maltose 6'-phosphate [cytosol] + Pyruvate [cytosol]. Maltose transport via PEP:Pyr PTS, encoded by (k141_68_95 and k141_82_144) or (k141_82_143 and k141_88_26) or (k141_158_13 and k141_19_52 and k141_82_143).
- H+ [extracellular space] + L-Malate [extracellular space] → H+ [cytosol] + L-Malate [cytosol]. L malate reversible transport via proton symport, encoded by k141_140_70 or k141_150_55 or k141_78_5 or k141_84_212.
- L-Malate [extracellular space] + Sodium [extracellular space] → L-Malate [cytosol] + Sodium [cytosol]. Namalate symporter, encoded by k141_150_55.
- L-Malate [extracellular space] + Sodium [extracellular space] → L-Malate [periplasm] + Sodium [periplasm]. Na+/malate symporter, encoded by k141_84_212.
- D-Mannose [extracellular space] + Phosphoenolpyruvate [cytosol] → D-Mannose 6-phosphate [cytosol] + Pyruvate [cytosol]. D-mannose transport via PEP:Pyr PTS, encoded by k141_139_166 or (k141_115_119 and k141_82_143) or (k141_139_164 and k141_154_81) or (k141_154_81 and k141_82_143) or (k141_154_82 and k141_82_143) or (k141_154_83 and k141_82_143) or (k141_8_21 and k141_8_22) or (k141_115_119 and k141_19_52 and k141_82_143) or (k141_120_120 and k141_139_163 and k141_154_81) or (k141_120_121 and k141_139_164 and k141_154_81) or (k141_139_230 and k141_8_21 and k141_8_22) or (k141_120_121 and k141_139_164 and k141_154_81 and k141_154_83).
- ATP [cytosol] + H2O [cytosol] + Melibiose [extracellular space] → ADP [cytosol] + H+ [cytosol] + Melibiose [cytosol] + Phosphate [cytosol]. Melibiose transport via ABC system (import), encoded by k141_120_104 and k141_120_105 and k141_120_106.
- ATP [cytosol] + H2O [cytosol] + D-Methionine [extracellular space] → ADP [cytosol] + H+ [cytosol] + D-Methionine [cytosol] + Phosphate [cytosol]. D-methionine transport via ABC system, encoded by (k141_134_2 and k141_134_3) or (k141_11_10 and k141_134_2 and k141_134_3) or (k141_134_2 and k141_134_3 and k141_134_4) or (k141_31_14 and k141_31_15 and k141_82_55).
- ATP [cytosol] + H2O [cytosol] + L-Methionine Sulfoxide [extracellular space] → ADP [cytosol] + H+ [cytosol] + L-Methionine Sulfoxide [cytosol] + Phosphate [cytosol]. L-Methionine S-oxide transport via ABC system, encoded by k141_134_3 or (k141_134_3 and k141_134_4).
- ATP [cytosol] + H2O [cytosol] + L-methionine-R-sulfoxide [extracellular space] → ADP [cytosol] + H+ [cytosol] + L-methionine-R-sulfoxide [cytosol] + Phosphate [cytosol]. L-Methionine R-oxide transport via ABC system, encoded by k141_134_3 or (k141_134_3 and k141_134_4).
- ATP [cytosol] + H2O [cytosol] + L methionine R oxide [extracellular space] → ADP [cytosol] + H+ [cytosol] + L methionine R oxide [cytosol] + Phosphate [cytosol]. L methionine R oxide transport via ABC system, encoded by (k141_134_2 and k141_134_3 and k141_134_4) or (k141_31_14 and k141_31_15 and k141_82_55).
- ATP [cytosol] + H2O [cytosol] + L Methionine S oxide [extracellular space] → ADP [cytosol] + H+ [cytosol] + L Methionine S oxide [cytosol] + Phosphate [cytosol]. L methionine S oxide transport via ABC system, encoded by (k141_134_2 and k141_134_3 and k141_134_4) or (k141_31_14 and k141_31_15 and k141_82_55).
- ATP [cytosol] + H2O [cytosol] + L-Methionine [extracellular space] → ADP [cytosol] + H+ [cytosol] + L-Methionine [cytosol] + Phosphate [cytosol]. L-methionine transport via ABC system, encoded by k141_134_3 or k141_25_86 or k141_31_14 or k141_31_15 or k141_84_172 or (k141_134_2 and k141_134_3) or (k141_134_3 and k141_134_4) or (k141_11_10 and k141_134_2 and k141_134_3) or (k141_134_2 and k141_134_3 and k141_134_4) or (k141_31_14 and k141_31_15 and k141_82_55).
- D-Mannitol [extracellular space] + Phosphoenolpyruvate [cytosol] → D-Mannitol 1-phosphate [cytosol] + Pyruvate [cytosol]. Mannitol transport via PEP:Pyr PTS, encoded by (k141_115_121 and k141_116_75) or (k141_116_75 and k141_82_143) or (k141_115_121 and k141_116_75 and k141_82_143).
- ATP [cytosol] + H2O [cytosol] + Methanesulfonate [extracellular space] → ADP [cytosol] + H+ [cytosol] + Methanesulfonate [cytosol] + Phosphate [cytosol]. Methanesulfonate transport via ABC system, encoded by k141_25_94 and k141_6_6.
- 4 H+ [cytosol] + Sodium [cytosol] + Nicotinamide adenine dinucleotide - reduced [cytosol] + Ubiquinone-8 [cytosol] → 3 H+ [periplasm] + Sodium [periplasm] + Nicotinamide adenine dinucleotide [cytosol] + Ubiquinol-8 [cytosol]. NADH: quinone oxidoreductas, NQR-type, encoded by k141_68_84.
- 2 H+ [extracellular space] + Sodium [cytosol] → 2 H+ [cytosol] + Sodium [extracellular space]. Sodium proton antiporter (H:NA is 2), encoded by k141_49_13 or k141_82_25.
- H+ [extracellular space] + Nitrate [extracellular space] → H+ [cytosol] + Nitrate [cytosol]. Nitrate transport in via proton symport, encoded by k141_162_48 or k141_82_211.
- H+ [periplasm] + Octadecanoate (n-C18:0) [periplasm] → H+ [cytosol] + Octadecanoate (n-C18:0) [cytosol]. Octadecanoate transport via proton symport, encoded by k141_82_93.
- H+ [periplasm] + Octadecenoate (n-C18:1) [periplasm] → H+ [cytosol] + Octadecenoate (n-C18:1) [cytosol]. Octadecenoate transport via proton symport, encoded by k141_82_93.
- H+ [extracellular space] + L-Phenylalanine [extracellular space] → H+ [cytosol] + L-Phenylalanine [cytosol]. L phenylalanine reversible transport via proton symport, encoded by k141_46_29 or k141_78_72.
- Pimelate [extracellular space] → Pimelate [cytosol]. PIMEtr, no gene assigned.
- ATP [cytosol] + H2O [cytosol] + Phosphate [extracellular space] → ADP [cytosol] + H+ [cytosol] + 2 Phosphate [cytosol]. Phosphate transport via ABC system (EC 3.6.3.27), encoded by k141_139_22 or k141_88_64 or k141_88_65 or k141_88_66 or (k141_84_171 and k141_88_64) or (k141_88_64 and k141_88_65) or (k141_88_64 and k141_88_66) or (k141_88_64 and k141_88_65 and k141_88_66).
- 3 Sodium [extracellular space] + Phosphate [extracellular space] → 3 Sodium [cytosol] + Phosphate [cytosol]. Phosphate transport in/out via three Na+ symporter, encoded by k141_78_187.
- ATP [cytosol] + H2O [cytosol] + Diphosphate [extracellular space] → ADP [cytosol] + H+ [cytosol] + Phosphate [cytosol] + Diphosphate [cytosol]. Diphosphate transport in via ABC system, encoded by k141_88_64.
- H+ [extracellular space] + Diphosphate [extracellular space] → H+ [cytosol] + Diphosphate [cytosol]. Diphosphate transporter,, encoded by k141_139_22.
- ATP [cytosol] + H2O [cytosol] + Proline-histidine-glutamine tripeptide [extracellular space] → ADP [cytosol] + H+ [cytosol] + Phosphate [cytosol] + Proline-histidine-glutamine tripeptide [cytosol]. Tripeptide Opp3 transport, encoded by k141_162_28 and k141_162_29 and k141_162_30 and k141_162_31 and k141_84_149.
- ATP [cytosol] + H2O [cytosol] + L-Proline [extracellular space] → ADP [cytosol] + H+ [cytosol] + Phosphate [cytosol] + L-Proline [cytosol]. L-proline transport via ABC system, encoded by k141_115_76 or k141_144_109 or k141_25_86 or k141_31_14 or k141_31_15 or k141_84_172 or (k141_115_75 and k141_115_76) or (k141_44_23 and k141_44_24).
- ATP [cytosol] + H2O [cytosol] + Putrescine [extracellular space] → ADP [cytosol] + H+ [cytosol] + Phosphate [cytosol] + Putrescine [cytosol]. Putrescine transport via ABC system (EC 3.6.3.31), encoded by k141_152_33 or k141_19_26 or k141_84_77 or (k141_19_26 and k141_19_28 and k141_19_29) or (k141_19_26 and k141_19_27 and k141_19_28 and k141_84_78) or (k141_19_26 and k141_19_28 and k141_19_29 and k141_84_76) or (k141_19_26 and k141_19_29 and k141_84_75 and k141_84_76).
- Agmatine [periplasm] + Putrescine [cytosol] ⇌ Agmatine [cytosol] + Putrescine [periplasm]. Agmatine/putrescine antiporter (periplasm), encoded by k141_150_18.
- ATP [cytosol] + H2O [cytosol] + L-Rhamnose [extracellular space] → ADP [cytosol] + H+ [cytosol] + Phosphate [cytosol] + L-Rhamnose [cytosol]. L-rhamnose transport (ATP-dependent), encoded by k141_140_54 and k141_140_55 and k141_162_29.
- Phosphoenolpyruvate [cytosol] + Salicin [extracellular space] → Pyruvate [cytosol] + Salicin 6-phosphate [cytosol]. Salicin transport via PEP:Pyr PTS, encoded by k141_82_143 or (k141_44_56 and k141_82_143).
- Salicylate [extracellular space] ⇌ Salicylate [cytosol]. SALCt, no gene assigned.
- ATP [cytosol] + H2O [cytosol] + Serine-glutamine-glycine tripeptide [extracellular space] → ADP [cytosol] + H+ [cytosol] + Phosphate [cytosol] + Serine-glutamine-glycine tripeptide [cytosol]. Tripeptide transport, encoded by k141_68_81 or (k141_162_28 and k141_162_29 and k141_162_30 and k141_162_31 and k141_84_149).
- ATP [cytosol] + H2O [cytosol] + L-Serine [periplasm] → ADP [cytosol] + H+ [cytosol] + Phosphate [cytosol] + L-Serine [cytosol]. L-serine transport via ABC system (periplasm), encoded by k141_49_117 and k141_49_118 and k141_49_119 and k141_6_43.
- H+ [extracellular space] + L-Serine [extracellular space] → H+ [cytosol] + L-Serine [cytosol]. L serine reversible transport via proton symport, encoded by k141_101_31 or k141_115_108 or k141_44_138 or k141_78_72.
- H+ [extracellular space] + Shikimate [extracellular space] → H+ [cytosol] + Shikimate [cytosol]. SKMt2, encoded by k141_140_75.
- ATP [cytosol] + H2O [cytosol] + Iron bound extracellular staphyloferrin B [extracellular space] → ADP [cytosol] + Fe2+ [cytosol] + H+ [cytosol] + Phosphate [cytosol] + Staphyloferrin B [cytosol]. Siderophore Mediated Iron Acquisition: Staphyloferrin A transport via ABC, encoded by k141_139_61 and k141_150_32 and k141_150_34.
- Staphyloferrin B [cytosol] → Staphyloferrin B [extracellular space]. STFRNBt, no gene assigned.
- ATP [cytosol] + H2O [cytosol] + Iron bound extracellular staphyloferrin A [extracellular space] → ADP [cytosol] + Fe2+ [cytosol] + H+ [cytosol] + Phosphate [cytosol] + Staphyloferrin A [cytosol]. Siderophore Mediated Iron Acquisition: Staphyloferrin B transport via ABC, encoded by k141_134_48 and k141_139_62 and k141_150_32.
- ATP [cytosol] + H2O [cytosol] + Staphyloferrin A [cytosol] → ADP [cytosol] + H+ [cytosol] + Phosphate [cytosol] + Staphyloferrin A [extracellular space]. Siderophore Mediated Iron Acquisition: Staphyloferrin A export, encoded by k141_139_61 and k141_150_32 and k141_150_34.
- H+ [extracellular space] + Sulfate [extracellular space] → H+ [cytosol] + Sulfate [cytosol]. Sulfate transport in via proton symport, encoded by k141_162_67.
- ATP [cytosol] + H2O [cytosol] + Spermidine [extracellular space] → ADP [cytosol] + H+ [cytosol] + Phosphate [cytosol] + Spermidine [cytosol]. Spermidine transport via ABC system (EC 3.6.3.31), encoded by k141_19_26 or k141_19_28 or (k141_19_26 and k141_19_28 and k141_19_29) or (k141_19_26 and k141_19_27 and k141_19_28 and k141_84_78) or (k141_19_26 and k141_19_28 and k141_19_29 and k141_84_76) or (k141_19_26 and k141_19_29 and k141_84_75 and k141_84_76).
- ATP [cytosol] + H2O [cytosol] + Sucrose [periplasm] → ADP [cytosol] + H+ [cytosol] + Phosphate [cytosol] + Sucrose [cytosol]. Sucrose ABC transporter (periplasm), encoded by k141_120_103 and k141_120_105.
- Phosphoenolpyruvate [cytosol] + Sucrose [extracellular space] → Pyruvate [cytosol] + Sucrose 6-phosphate [cytosol]. Sucrose transport via PEP:Pyr PTS, encoded by k141_78_104 or k141_82_143 or (k141_78_104 and k141_82_143) or (k141_82_143 and k141_82_155).
- ATP [cytosol] + H2O [cytosol] + Sulfoacetate [extracellular space] → ADP [cytosol] + H+ [cytosol] + Phosphate [cytosol] + Sulfoacetate [cytosol]. Sulfoacetate transport via ABC system, encoded by k141_25_94 and k141_6_6.
- ATP [cytosol] + H2O [cytosol] + Sulfate [extracellular space] → ADP [cytosol] + H+ [cytosol] + Phosphate [cytosol] + Sulfate [cytosol]. Sulfate transport via ABC system (EC 3.6.3.25), encoded by k141_82_148 or (k141_46_72 and k141_82_149) or (k141_46_72 and k141_84_218) or (k141_82_149 and k141_84_217) or (k141_84_217 and k141_84_218) or (k141_82_148 and k141_82_149 and k141_82_150 and k141_95_69).
- Sulfur [extracellular space] ⇌ Sulfur [cytosol]. Sulfur diffusion, spontaneous (no gene).
- Succinate [cytosol] + L-tartrate [extracellular space] ⇌ Succinate [extracellular space] + L-tartrate [cytosol]. Tartrate/succinate antiporter, encoded by k141_78_178.
- ATP [cytosol] + H2O [cytosol] + Taurine [extracellular space] → ADP [cytosol] + H+ [cytosol] + Phosphate [cytosol] + Taurine [cytosol]. Taurine transport via ABC system (EC 3.6.3.36), encoded by k141_6_5 or k141_6_6 or k141_6_7 or (k141_25_94 and k141_6_6) or (k141_25_92 and k141_25_94 and k141_25_95).
- H+ [extracellular space] + Thymidine [extracellular space] → H+ [cytosol] + Thymidine [cytosol]. Thymidine transport in via proton symport, encoded by k141_115_113 or k141_115_116 or k141_82_126.
- ATP [cytosol] + H2O [cytosol] + Thiamin [extracellular space] → ADP [cytosol] + H+ [cytosol] + Phosphate [cytosol] + Thiamin [cytosol]. Thiamine transport via ABC system, encoded by k141_84_161.
- H+ [extracellular space] + L-Threonine [extracellular space] → H+ [cytosol] + L-Threonine [cytosol]. L threonine reversible transport via proton symport, encoded by k141_78_72.
- ATP [cytosol] + H2O [cytosol] + Trehalose [extracellular space] → ADP [cytosol] + H+ [cytosol] + Phosphate [cytosol] + Trehalose [cytosol]. Trehalose  transport via ABC system, encoded by (k141_120_104 and k141_120_106) or (k141_120_106 and k141_49_112).
- Phosphoenolpyruvate [cytosol] + Trehalose [extracellular space] → Pyruvate [cytosol] + Alpha,alpha'-Trehalose 6-phosphate [cytosol]. Trehalose transport via PEP:Pyr PTS (EC 2.7.1.69), encoded by (k141_19_52 and k141_68_95) or (k141_44_56 and k141_82_143) or (k141_78_104 and k141_82_143).
- H+ [extracellular space] + L-Tryptophan [extracellular space] → H+ [cytosol] + L-Tryptophan [cytosol]. L tryptophan reversible transport via proton symport, encoded by k141_46_29 or k141_78_72.
- H+ [extracellular space] + Thiosulfate [extracellular space] → H+ [cytosol] + Thiosulfate [cytosol]. Thiosulfate permease, encoded by k141_31_113.
- ATP [cytosol] + H2O [cytosol] + Thiosulfate [extracellular space] → ADP [cytosol] + H+ [cytosol] + Phosphate [cytosol] + Thiosulfate [cytosol]. Thiosulfate transport via ABC system (EC 3.6.3.25), encoded by (k141_46_72 and k141_82_149) or (k141_46_72 and k141_84_218) or (k141_82_149 and k141_84_217) or (k141_84_217 and k141_84_218) or (k141_82_148 and k141_82_149 and k141_82_150 and k141_95_69).
- H+ [periplasm] + Tetradecanoate (n-C14:0) [periplasm] → H+ [cytosol] + Tetradecanoate (n-C14:0) [cytosol]. Tetradecanoate transport via proton symport, encoded by k141_82_94.
- H+ [extracellular space] + Tetracycline [cytosol] → H+ [cytosol] + Tetracycline [extracellular space]. Tetracyline/H+ Antiport, encoded by k141_19_99.
- H+ [extracellular space] + L-Tyrosine [extracellular space] → H+ [cytosol] + L-Tyrosine [cytosol]. L tyrosine reversible transport via proton symport, encoded by k141_46_29 or k141_78_72.
- H+ [extracellular space] + Urate [extracellular space] → H+ [cytosol] + Urate [cytosol]. Urate permease, encoded by k141_70_51.
- H+ [extracellular space] + Uracil [extracellular space] → H+ [cytosol] + Uracil [cytosol]. Uracil transport in via proton symport, encoded by k141_109_12 or k141_25_39 or k141_70_51 or k141_82_216.
- ATP [cytosol] + H2O [cytosol] + L-Valine [extracellular space] → ADP [cytosol] + H+ [cytosol] + Phosphate [cytosol] + L-Valine [cytosol]. L-valine transport via ABC system, encoded by k141_25_86 or k141_31_14 or k141_31_15 or k141_84_172 or (k141_49_117 and k141_49_118 and k141_49_119 and k141_49_120).
- H+ [extracellular space] + L-Valine [extracellular space] → H+ [cytosol] + L-Valine [cytosol]. L valine reversible transport via proton symport, encoded by k141_144_9.
- H+ [extracellular space] + Xanthine [extracellular space] → H+ [cytosol] + Xanthine [cytosol]. Xanthine transport in via proton symport, encoded by k141_116_19 or k141_70_46 or k141_70_51.
- ATP [cytosol] + H2O [cytosol] + Xylotriose [extracellular space] → ADP [cytosol] + H+ [cytosol] + Phosphate [cytosol] + Xylotriose [cytosol]. Xylotriose ABC transport, encoded by k141_151_44.
- ATP [cytosol] + H2O [cytosol] + Xylan (4 backbone units, 1 glcur side chain) [extracellular space] → ADP [cytosol] + H+ [cytosol] + Phosphate [cytosol] + Xylan (4 backbone units, 1 glcur side chain) [cytosol]. Oligo-xylan ABC transport, encoded by k141_151_44 or (k141_115_131 and k141_140_54 and k141_140_55 and k141_151_43 and k141_162_29).
- ATP [cytosol] + H2O [cytosol] + Xylobiose [extracellular space] → ADP [cytosol] + H+ [cytosol] + Phosphate [cytosol] + Xylobiose [cytosol]. Xylobiose ABC transport, encoded by k141_151_44.
- ATP [cytosol] + H2O [cytosol] + D-Xylose [extracellular space] → ADP [cytosol] + H+ [cytosol] + Phosphate [cytosol] + D-Xylose [cytosol]. D-xylose transport via ABC system, encoded by k141_151_44 or (k141_88_88 and k141_88_89) or (k141_115_131 and k141_140_54 and k141_140_55 and k141_151_43 and k141_162_29).
- H+ [extracellular space] + D-Xylose [extracellular space] → H+ [cytosol] + D-Xylose [cytosol]. D-xylose transport in via proton symport, encoded by k141_120_107 or k141_147_28.
- Folate [extracellular space] → Folate [cytosol]. Facilitated diffusion, no gene assigned.
- R Acetoin [extracellular space] + ATP [cytosol] + H2O [cytosol] → R Acetoin [cytosol] + ADP [cytosol] + H+ [cytosol] + Phosphate [cytosol]. Acetoin transport via ABC system, encoded by k141_19_36 or (k141_19_36 and k141_84_188).
- R Acetoin [cytosol] + ATP [cytosol] + H2O [cytosol] → R Acetoin [extracellular space] + ADP [cytosol] + H+ [cytosol] + Phosphate [cytosol]. Acetoin efflux  via ABC system, encoded by k141_19_36 and k141_84_188.
- L-Arginine [extracellular space] + L Ornithine [cytosol] ⇌ L-Arginine [cytosol] + L Ornithine [extracellular space]. Arginineornithine antiporter, encoded by k141_68_111.
- H+ [extracellular space] + L Ornithine [extracellular space] → H+ [cytosol] + L Ornithine [cytosol]. Ornithine transport in via proton symport, encoded by k141_68_111.
- Cadmium [cytosol] + H+ [extracellular space] + Potassium [extracellular space] → Cadmium [extracellular space] + H+ [cytosol] + Potassium [cytosol]. Cadminum transport out via antiport, encoded by k141_28_3.
- Potassium [extracellular space] ⇌ Potassium [cytosol]. Potassium transport via uniport (facilitated diffusion), encoded by k141_162_24 or k141_53_11.
- Potassium [cytosol] + Sodium [extracellular space] → Potassium [extracellular space] + Sodium [cytosol]. NAKtr, encoded by k141_144_90.
- ATP [cytosol] + H2O [cytosol] + Potassium [extracellular space] → ADP [cytosol] + H+ [cytosol] + Potassium [cytosol] + Phosphate [cytosol]. Potassium ABC transporter (EC 3.6.3.10, 3.6.3.12), encoded by k141_150_118 or k141_150_119 or (k141_150_118 and k141_150_119) or (k141_150_117 and k141_150_118 and k141_150_119).
- Potassium [cytosol] + Ammonium [extracellular space] → Potassium [extracellular space] + Ammonium [cytosol]. Ammonium transport out via K+ antiport, encoded by k141_144_64.
- H+ [extracellular space] + Potassium [extracellular space] + Zinc [cytosol] → H+ [cytosol] + Potassium [cytosol] + Zinc [extracellular space]. Zinc transport out via antiport, encoded by k141_28_3.
- ATP [cytosol] + H2O [cytosol] + Zinc [extracellular space] → ADP [cytosol] + H+ [cytosol] + Phosphate [cytosol] + Zinc [cytosol]. Zinc transport via ABC system (EC 3.6.3.5), encoded by k141_135_6 or k141_154_39 or k141_49_132 or (k141_135_4 and k141_154_39) or (k141_154_38 and k141_154_39) or (k141_154_39 and k141_31_65) or (k141_135_4 and k141_154_39 and k141_154_40) or (k141_49_139 and k141_49_140 and k141_49_141 and k141_49_142 and k141_68_199).
- ATP [cytosol] + Choline [extracellular space] + H2O [cytosol] → ADP [cytosol] + Choline [cytosol] + H+ [cytosol] + Phosphate [cytosol]. Choline transport via ABC system, encoded by k141_115_76 or (k141_115_75 and k141_115_76) or (k141_115_76 and k141_115_77 and k141_44_23).
- ATP [cytosol] + Choline [cytosol] + H2O [cytosol] → ADP [cytosol] + Choline [extracellular space] + H+ [cytosol] + Phosphate [cytosol]. T00114b, encoded by k141_115_76.
- Co2+ [cytosol] ⇌ Co2+ [extracellular space]. Cobalt (Co+2) transport via diffusion (extracellular to cytoplasm), encoded by k141_101_47 or k141_95_66.
- ATP [cytosol] + Co2+ [extracellular space] + H2O [cytosol] → ADP [cytosol] + Co2+ [cytosol] + H+ [cytosol] + Phosphate [cytosol]. Cobalt transport via ABC system, encoded by k141_115_162 or k141_68_34 or k141_84_161 or (k141_49_139 and k141_49_140 and k141_49_141 and k141_49_142 and k141_68_199).
- ATP [cytosol] + Copper [extracellular space] + H2O [cytosol] → ADP [cytosol] + Copper [cytosol] + H+ [cytosol] + Phosphate [cytosol]. Copper transport via ABC system (EC 3.6.3.4), encoded by k141_144_95.
- ATP [cytosol] + Copper [cytosol] + H2O [cytosol] → ADP [cytosol] + Copper [extracellular space] + H+ [cytosol] + Phosphate [cytosol]. Copper export via ATPase (EC 3.6.3.4), encoded by k141_144_95.
- L-Lactate [extracellular space] ⇌ L-Lactate [cytosol]. LACLt2, encoded by k141_116_68.
- H+ [extracellular space] + L-Lactate [cytosol] → H+ [cytosol] + L-Lactate [extracellular space]. L LACt3, encoded by k141_68_158.
- ATP [cytosol] + H2O [cytosol] + Magnesium [extracellular space] → ADP [cytosol] + H+ [cytosol] + Magnesium [cytosol] + Phosphate [cytosol]. Magnesium transport via ABC system (EC 3.6.3.2), encoded by k141_78_106.
- Magnesium [cytosol] ⇌ Magnesium [extracellular space]. Magnesium transport in/out via permease (no H+), encoded by k141_101_47 or k141_72_12 or k141_95_66.
- ATP [cytosol] + H2O [cytosol] + Manganese [extracellular space] → ADP [cytosol] + H+ [cytosol] + Manganese [cytosol] + Phosphate [cytosol]. Manganese transport via ABC system (EC 3.6.3.35), encoded by k141_120_80 or k141_154_39 or (k141_135_5 and k141_135_6) or (k141_135_4 and k141_135_7 and k141_84_222) or (k141_135_5 and k141_135_7 and k141_154_39).
- ATP [cytosol] + H2O [cytosol] + Manganese [cytosol] → ADP [cytosol] + H+ [cytosol] + Manganese [extracellular space] + Phosphate [cytosol]. T0034b (EC 3.6.3.35), encoded by k141_154_38.
- H+ [extracellular space] + Manganese [extracellular space] → H+ [cytosol] + Manganese [cytosol]. Manganese transport in via proton symport, encoded by k141_82_125.
- 2 H+ [extracellular space] + Manganese [cytosol] → 2 H+ [cytosol] + Manganese [extracellular space]. Mn2t, encoded by k141_82_125.
- ATP [cytosol] + H2O [cytosol] + Molybdate [extracellular space] → ADP [cytosol] + H+ [cytosol] + Molybdate [cytosol] + Phosphate [cytosol]. Molybdate transport via ABC system (EC 3.6.3.29), encoded by k141_84_217 or k141_84_218 or (k141_46_72 and k141_82_149) or (k141_46_72 and k141_84_218) or (k141_68_6 and k141_84_218) or (k141_82_149 and k141_84_217) or (k141_84_217 and k141_84_218) or (k141_84_218 and k141_84_219) or (k141_84_217 and k141_84_218 and k141_84_219).
- ATP [cytosol] + H2O [cytosol] + Molybdate [cytosol] → ADP [cytosol] + H+ [cytosol] + Molybdate [extracellular space] + Phosphate [cytosol]. T06232b (EC 3.6.3.29), encoded by k141_68_6 and k141_84_218.
- ATP [cytosol] + H2O [cytosol] + Nickel [extracellular space] → ADP [cytosol] + H+ [cytosol] + Nickel [cytosol] + Phosphate [cytosol]. Nickel transport via ABC system (EC 3.6.3.24), encoded by k141_134_2 or (k141_115_131 and k141_151_43 and k141_49_141) or (k141_49_139 and k141_49_141 and k141_49_142 and k141_84_147) or (k141_49_139 and k141_49_140 and k141_49_141 and k141_49_142 and k141_68_199).
- Nickel [cytosol] ⇌ Nickel [extracellular space]. Nickel transport in/out via permease(noH+), encoded by k141_101_47.
- H+ [extracellular space] + Nitrite [extracellular space] → H+ [cytosol] + Nitrite [cytosol]. Nitrite transport in via proton symport, reversible, encoded by k141_162_48 or k141_49_30 or k141_82_211.
- H+ [extracellular space] + Nitrite [cytosol] → H+ [cytosol] + Nitrite [extracellular space]. Nitrite transport out via proton antiport, encoded by k141_49_30.
- ATP [cytosol] + H2O [cytosol] + D-Ribose [extracellular space] → ADP [cytosol] + H+ [cytosol] + Phosphate [cytosol] + D-Ribose [cytosol]. D-ribose transport via ABC system (EC 3.6.3.17), encoded by k141_49_113 or (k141_120_106 and k141_49_112) or (k141_88_88 and k141_88_89) or (k141_120_106 and k141_49_112 and k141_49_114) or (k141_140_30 and k141_6_45 and k141_88_89) or (k141_88_88 and k141_88_89 and k141_88_90) or (k141_88_87 and k141_88_88 and k141_88_89 and k141_88_90).
- ATP [cytosol] + H2O [cytosol] + D-Ribose [cytosol] → ADP [cytosol] + H+ [cytosol] + Phosphate [cytosol] + D-Ribose [extracellular space]. D ribose transport out via ABC system, encoded by k141_88_87 and k141_88_88 and k141_88_89 and k141_88_90.